AGORA2 Escherichia coli EC4436: Unassigned
Organism: Escherichia coli EC4436
5 reactions and 8 genes.

reaction | equation | compartment | EC | gene rule | PMID
r0318i: Propanoate:CoA ligase (AMP-forming) irreversible | ATP + H+ + Propionate → Propinol adenylate + Diphosphate | cytosol | - | WP_000078217.1 or ECEC4436_RS02040 | -
r0220: Propinol Adenylate:Coa Ligase (AMP-Forming) Ec:6.2.1.17 Ec:6.2.1.1 | Propinol adenylate + CoA ⇌ AMP + H+ + Propanoyl-CoA | cytosol | 6.2.1.17 | WP_000078217.1 or ECEC4436_RS02040 | -
r0339: ATP:(R)-Glycerate 3-Phosphotransferase Ec:2.7.1.31 | ATP + D-glycerate → 3-Phospho-D-glycerate + ADP + H+ | cytosol | 2.7.1.31 | (ECEC4436_RS22555 or WP_000706347.1 or WP_001301934.1) or (ECEC4436_RS15190 or ECEC4436_RS10410) | -
r0422: Isocitrate:NADP+ Oxidoreductase (Decarboxylating) Ec:1.1.1.42 | Isocitrate + NADP+ ⇌ oxalatosuccinate(3-) + H+ + NADPH | cytosol | 1.1.1.42 | ECEC4436_RS18150 | -
r0082: Oxalosuccinate:NADP+ Oxidoreductase (Decarboxylating) Ec:1.1.1.42 | oxalatosuccinate(3-) + H+ → 2-Oxoglutarate + CO2 | cytosol | 1.1.1.42 | ECEC4436_RS18150 | -

Genes: ECEC4436_RS18150, WP_000078217.1, ECEC4436_RS02040, ECEC4436_RS22555, WP_000706347.1, WP_001301934.1, ECEC4436_RS15190, ECEC4436_RS10410